. (ModelSEED/MicrobiomeNotebooks): Taurine and hypotaurine metabolism
Organism: Streptococcus thermophilus
4 reactions and 2 genes.
The model file names no subsystems; reactions are grouped by the subsystem or pathway that their identifiers have in BiGG, VMH, KEGG or MetaCyc, so a group may be only a fragment of its pathway.

1. ATP:acetate phosphotransferase, EC 2.7.2.1, 2.7.2.15
   ATP + Acetate ⇌ ADP + Acetylphosphate  (cytosol)
   Genes: KJODLM_10920

2. acetyl-CoA:phosphate acetyltransferase, EC 2.3.1.8
   Phosphate + Acetyl-CoA ⇌ CoA + Acetylphosphate  (cytosol)
   Genes: KJODLM_08515

3. 3-Sulfo-L-alanine carboxy-lyase (taurine-forming), EC 4.1.1.-, 4.1.1.15, 4.1.1.29
   H+ + L-Cysteate → CO2 + Taurine  (cytosol)

4. Taurine:ferricytochrome-c oxidoreductase (deaminating), EC 1.4.2.-
   2 Cytochrome c3+ + Taurine + H2O → 2 Cytochrome c2+ + NH3 + 2 H+ + Sulfoacetaldehyde  (cytosol)